Starch and sucrose metabolism in an organism or community that the file does not name
Subsystem of NP_bin_60_pep (JianfengLiu1/Biohydrogen_GEMs_iMeta), a genome-scale metabolic model of an organism or community that the file does not name. It holds 4 reactions and 3 genes.
The model file names no subsystems; reactions are grouped by the subsystem or pathway that their identifiers have in BiGG, VMH, KEGG or MetaCyc, so a group may be only a fragment of its pathway.

1. RXN-12960
   ATP + Maltose <=> ADP + H+ + Alpha-maltose 1-phosphate  (cytosol)
   Genes: NP_bin_60_GM000883

2. Maltosyltransferase  4 units specific
   2 Alpha-maltose 1-phosphate => Glycogen 4 units linear glucan + 2 Phosphate  (cytosol)

3. Glycogen phosphorylase  4 units
   Glycogen 4 units linear glucan + 4 Phosphate => 4 D-Glucose 1-phosphate  (cytosol)

4. Alpha glucosidase, EC 3.2.1.20
   H2O + Maltose => 2 D-Glucose  (cytosol)
   Genes: NP_bin_60_GM000393 or NP_bin_60_GM000906

Genes: NP_bin_60_GM000883, NP_bin_60_GM000393, NP_bin_60_GM000906